Valine, leucine and isoleucine degradation in an organism or community that the file does not name
Subsystem of 6D02 (sirno/niche_expansion_data), a genome-scale metabolic model of an organism or community that the file does not name. It holds 7 reactions and 4 genes.
The model file names no subsystems; reactions are grouped by the subsystem or pathway that their identifiers have in BiGG, VMH, KEGG or MetaCyc, so a group may be only a fragment of its pathway.

- H2O + 2-Methylprop-2-enoyl-CoA => (S)-3-Hydroxyisobutyryl-CoA in the cytosol. 3-hydroxyacyl-CoA dehydratase (3-hydroxyisobutyryl-CoA) (mitochondria) (EC 4.2.1.17), no gene assigned.
- H2O + Trans-2-Methylbut-2-enoyl-CoA <=> (S)-3-Hydroxy-2-methylbutyryl-CoA in the cytosol. 2 Methylprop 2 enoyl CoA  2 Methylbut 2 enoyl CoA (EC 4.2.1.17), encoded by SEED_fig_226_8_peg_1829 or SEED_fig_226_8_peg_2973.
- Nicotinamide adenine dinucleotide + (S)-3-Hydroxy-2-methylbutyryl-CoA <=> H+ + Nicotinamide adenine dinucleotide - reduced + 2-Methyl-3-acetoacetyl-CoA in the cytosol. 3 hydroxyacyl CoA dehydrogenase  2 Methylacetoacetyl CoA (EC 1.1.1.35), no gene assigned.
- Coenzyme A + 2-Methyl-3-acetoacetyl-CoA => Acetyl-CoA + Propanoyl-CoA in the cytosol. 2-Methylacetyl-CoA thiolase (EC 2.3.1.9), encoded by SEED_fig_226_8_peg_2353.
- 4-Methyl-2-oxopentanoate + Coenzyme A + Nicotinamide adenine dinucleotide => CO2 + Nicotinamide adenine dinucleotide - reduced + Isovaleryl-CoA in the cytosol. 2-oxoisovalerate dehydrogenase (acylating; 4-methyl-2-oxopentaoate) (EC 1.2.1.25), encoded by SEED_fig_226_8_peg_3450.
- 3-Methyl-2-oxobutanoate + Coenzyme A + Nicotinamide adenine dinucleotide => CO2 + Nicotinamide adenine dinucleotide - reduced + Isobutyryl-CoA in the cytosol. 2-oxoisovalerate dehydrogenase (acylating; 3-methyl-2-oxobutanoate) (EC 1.2.1.25), encoded by SEED_fig_226_8_peg_3450.
- (S)-3-Methyl-2-oxopentanoate + Coenzyme A + Nicotinamide adenine dinucleotide => CO2 + Nicotinamide adenine dinucleotide - reduced + 2-Methylbutanoyl-CoA in the cytosol. 2-oxoisovalerate dehydrogenase (acylating; 3-methyl-2-oxopentanoate) (EC 1.2.1.25), encoded by SEED_fig_226_8_peg_3450.

Genes: SEED_fig_226_8_peg_1829, SEED_fig_226_8_peg_2973, SEED_fig_226_8_peg_2353, SEED_fig_226_8_peg_3450